AGORA2 Klebsiella pneumoniae subsp pneumoniae 12 3578: Unassigned
Organism: Klebsiella pneumoniae subsp pneumoniae 12 3578
6 reactions and 15 genes.
Reactions are grouped by the subsystem they have in other AGORA2 strains.

1. Oxaloacetate Decarboxylase (OAADC), EC 1.1.1.38, 1.1.1.40, 4.1.1.-, 4.1.1.3
   H+ + Oxaloacetate -> CO2 + Pyruvate  (cytoplasm)
   Genes: J175_RS0125490 or J175_RS0125495 or J175_RS0112355 or J175_RS0125500

2. Propanoate:CoA ligase (AMP-forming) irreversible (r0318i)
   ATP + H+ + Propionate -> Propinol adenylate + Diphosphate  (cytoplasm)
   Genes: J175_RS0114755 or WP_017900097.1

3. Propinol Adenylate:Coa Ligase (AMP-Forming) Ec:6.2.1.17 Ec:6.2.1.1 (r0220)
   Propinol adenylate + CoA <-> AMP + H+ + Propanoyl-CoA  (cytoplasm)
   Genes: J175_RS0114755 or WP_017900097.1

4. ATP:(R)-Glycerate 3-Phosphotransferase Ec:2.7.1.31 (r0339)
   ATP + D-glycerate -> 3-Phospho-D-glycerate + ADP + H+  (cytoplasm)
   Genes: J175_RS0105245 or J175_RS01000000128755 or WP_004205570.1 or J175_RS0122180 or J175_RS0124200 or WP_017900826.1 or WP_017901084.1 or J175_RS0118210

5. Isocitrate:NADP+ Oxidoreductase (Decarboxylating) Ec:1.1.1.42 (r0422)
   Isocitrate + NADP+ <-> oxalatosuccinate(3-) + H+ + NADPH  (cytoplasm)
   Genes: J175_RS0103475

6. Oxalosuccinate:NADP+ Oxidoreductase (Decarboxylating) Ec:1.1.1.42 (r0082)
   oxalatosuccinate(3-) + H+ -> 2-Oxoglutarate + CO2  (cytoplasm)
   Genes: J175_RS0103475